Lactobacillus salivarius strain KLA006 (Tjmoutinho/Lactobacillus): Glycine, serine and threonine metabolism
Organism: Ligilactobacillus salivarius
18 reactions and 22 genes.
The model file names no subsystems; reactions are grouped by the subsystem or pathway that their identifiers have in BiGG, VMH, KEGG or MetaCyc, so a group may be only a fragment of its pathway.

- ATP + L-Aspartate <=> ADP + 4-Phospho-L-aspartate in the cytosol. ATP:L-aspartate 4-phosphotransferase (EC 2.7.2.4), encoded by 1624__SBML_DOTWSBML_DOT__peg_._1763.
- NADPH + H+ + 4-Phospho-L-aspartate => NADP + Phosphate + L-Aspartate4-semialdehyde in the cytosol. L-Aspartate-4-semialdehyde:NADP+ oxidoreductase (phosphorylating) (EC 1.2.1.11), encoded by 1624__SBML_DOTWSBML_DOT__peg_._197 or 1624__SBML_DOTWSBML_DOT__peg_._197.
- NAD + L-Homoserine <=> NADH + H+ + L-Aspartate4-semialdehyde in the cytosol. L-Homoserine:NAD+ oxidoreductase (EC 1.1.1.3), encoded by 1624__SBML_DOTWSBML_DOT__peg_._1291 or 1624__SBML_DOTWSBML_DOT__peg_._1291.
- NADP + L-Homoserine <=> NADPH + H+ + L-Aspartate4-semialdehyde in the cytosol. L-Homoserine:NADP+ oxidoreductase (EC 1.1.1.3), encoded by 1624__SBML_DOTWSBML_DOT__peg_._1291 or 1624__SBML_DOTWSBML_DOT__peg_._1291.
- ATP + Glycerate <=> ADP + H+ + 3-Phosphoglycerate in the cytosol. ATP:(R)-glycerate 3-phosphotransferase (EC 2.7.1.31), encoded by 1624__SBML_DOTWSBML_DOT__peg_._1457 or 1624__SBML_DOTWSBML_DOT__peg_._1486.
- NAD + 3-Phosphoglycerate <=> NADH + H+ + 3-Phosphonooxypyruvate in the cytosol. 3-Phospho-D-glycerate:NAD+ 2-oxidoreductase (EC 1.1.1.95), encoded by 1624__SBML_DOTWSBML_DOT__peg_._1121 or 1624__SBML_DOTWSBML_DOT__peg_._1802.
- 2-Oxoglutarate + phosphoserine <=> L-Glutamate + 3-Phosphonooxypyruvate in the cytosol. 3-Phosphoserine:2-oxoglutarate aminotransferase (EC 2.6.1.52), encoded by 1624__SBML_DOTWSBML_DOT__peg_._1120.
- ATP + L-Homoserine <=> ADP + H+ + O-Phospho-L-homoserine in the cytosol. ATP:L-homoserine O-phosphotransferase (EC 2.7.1.39), encoded by 1624__SBML_DOTWSBML_DOT__peg_._1290.
- H2O + O-Phospho-L-homoserine => Phosphate + L-Threonine in the cytosol. O-phospho-L-homoserine phosphate-lyase (adding water;L-threonine-forming) (EC 4.2.3.1, 4.2.99.2), encoded by 1624__SBML_DOTWSBML_DOT__peg_._1293.
- NADP + Choline <=> NADPH + H+ + Betaine aldehyde in the cytosol. rxn12191 (EC 1.1.1.-, 1.1.1.1), encoded by 1624__SBML_DOTWSBML_DOT__peg_._1446 or 1624__SBML_DOTWSBML_DOT__peg_._1580 or 1624__SBML_DOTWSBML_DOT__peg_._2268.
- NAD + Choline <=> NADH + H+ + Betaine aldehyde in the cytosol. choline dehydrogenase (EC 1.1.1.1), encoded by 1624__SBML_DOTWSBML_DOT__peg_._1446 or 1624__SBML_DOTWSBML_DOT__peg_._1580 or 1624__SBML_DOTWSBML_DOT__peg_._2268.
- H2O + Cystathionine => NH3 + L-Cysteine + 2-Oxobutyrate in the cytosol. L-cystathionine cysteine-lyase (deaminating; 2-oxobutanoate-forming) (EC 4.4.1.1), encoded by 1624__SBML_DOTWSBML_DOT__peg_._2465.
- L-Serine + H+ + H2S <=> H2O + L-Cysteine in the cytosol. L-serine hydro-lyase (adding hydrogen sulfide, L-cysteine-forming) (EC 4.2.1.22), encoded by 1624__SBML_DOTWSBML_DOT__peg_._2466.
- S-Adenosyl-homocysteine + H+ + Sarcosine => S-Adenosyl-L-methionine + Glycine in the cytosol. S-Adenosyl-L-methionine:glycine N-methyltransferase (EC 2.1.1.156, 2.1.1.162, 2.1.1.20), no gene assigned.
- H2O + Glycine + 5-10-Methylenetetrahydrofolate <=> L-Serine + Tetrahydrofolate in the cytosol. 5,10-Methylenetetrahydrofolate:glycine hydroxymethyltransferase (EC 2.1.2.1), encoded by 1624__SBML_DOTWSBML_DOT__peg_._720.
- L-Serine => NH3 + Pyruvate in the cytosol. L-serine ammonia-lyase (EC 4.2.1.13, 4.3.1.17, 4.3.1.19), encoded by 1624__SBML_DOTWSBML_DOT__peg_._2083 and 1624__SBML_DOTWSBML_DOT__peg_._2084.
- Tetrahydrofolate + S-Aminomethyldihydrolipoylprotein => NH3 + 5-10-Methylenetetrahydrofolate + Dihydrolipolprotein in the cytosol. S-aminomethyldihydrolipoylprotein:(6S)-tetrahydrofolate aminomethyltransferase (ammonia-forming) (EC 2.1.2.10), encoded by 1624__SBML_DOTWSBML_DOT__peg_._1999.
- Glycine + L-Arginine <=> Ornithine + Glycocyamine in the cytosol. L-Arginine:glycine amidinotransferase (EC 2.1.4.1), encoded by 1624__SBML_DOTWSBML_DOT__peg_._1562 or 1624__SBML_DOTWSBML_DOT__peg_._1563 or 1624__SBML_DOTWSBML_DOT__peg_._1596.

Genes: 1624__SBML_DOTWSBML_DOT__peg_._2083, 1624__SBML_DOTWSBML_DOT__peg_._2084, 1624__SBML_DOTWSBML_DOT__peg_._1763, 1624__SBML_DOTWSBML_DOT__peg_._1457, 1624__SBML_DOTWSBML_DOT__peg_._1486, 1624__SBML_DOTWSBML_DOT__peg_._720, 1624__SBML_DOTWSBML_DOT__peg_._1291, 1624__SBML_DOTWSBML_DOT__peg_._197, 1624__SBML_DOTWSBML_DOT__peg_._1290, 1624__SBML_DOTWSBML_DOT__peg_._1562, 1624__SBML_DOTWSBML_DOT__peg_._1563, 1624__SBML_DOTWSBML_DOT__peg_._1596, 1624__SBML_DOTWSBML_DOT__peg_._1446, 1624__SBML_DOTWSBML_DOT__peg_._1580, 1624__SBML_DOTWSBML_DOT__peg_._2268, 1624__SBML_DOTWSBML_DOT__peg_._1293, 1624__SBML_DOTWSBML_DOT__peg_._2466, 1624__SBML_DOTWSBML_DOT__peg_._1121, 1624__SBML_DOTWSBML_DOT__peg_._1802, 1624__SBML_DOTWSBML_DOT__peg_._1999, 1624__SBML_DOTWSBML_DOT__peg_._2465, 1624__SBML_DOTWSBML_DOT__peg_._1120